Organism: Rattus norvegicus
Category: Metabolic

Reactions and transport
1. NADH + Dihydroxyacetone phosphate + Hydrogen Ion => NAD + Glycerol 3-phosphate; catalysed by Glycerol-3-phosphate dehydrogenase [NAD(+)], cytoplasmic (Gpd1l)
2. Pentadecanoyl-CoA + Glycerol 3-phosphate => Coenzyme A + LPA(15:0/0:0); catalysed by Glycerol-3-phosphate acyltransferase 2, mitochondrial (Gpat2)
3. Transport: LPA(15:0/0:0) [Mitochondrial Outer Membrane] => LPA(15:0/0:0) [Endoplasmic Reticulum Membrane]
4. Linoleoyl-CoA + LPA(15:0/0:0) => Coenzyme A + PA(15:0/18:2(9Z,12Z)); catalysed by 1-acylglycerol-3-phosphate O-acyltransferase 1
5. Water + PA(15:0/18:2(9Z,12Z)) => DG(15:0/18:2(9Z,12Z)/0:0) + Phosphate; catalysed by Lipin 2
6. Nervonoyl-CoA + DG(15:0/18:2(9Z,12Z)/0:0) => Coenzyme A + TG(15:0/18:2(9Z,12Z)/24:1(15Z)); catalysed by Diacylglycerol O-acyltransferase (Dgat1)

Linked pathways
Glycolysis via Dihydroxyacetone phosphate

Proteins
Glycerol-3-phosphate dehydrogenase [NAD(+)] (Gpd1l, D3ZAP9); Glycerol-3-phosphate acyltransferase 2, mitochondrial (Gpat2, D3ZI76); 1-acylglycerol-3-phosphate O-acyltransferase 1; Lipin 2; Diacylglycerol O-acyltransferase 1 (Dgat1, Q9ERM3)

Metabolites
Coenzyme A; DG(15:0/18:2(9Z,12Z)/0:0); Dihydroxyacetone phosphate; Glycerol 3-phosphate; Hydrogen Ion; LPA(15:0/0:0); Linoleoyl-CoA; NAD; NADH; Nervonoyl-CoA; PA(15:0/18:2(9Z,12Z)); Pentadecanoyl-CoA; Phosphate; TG(15:0/18:2(9Z,12Z)/24:1(15Z)); Water

Summary
A triglyceride (TG, triacylglycerol, TAG, or triacylglyceride) is an ester derived from glycerol and three fatty acids. Triglycerides are the main constituents of body fat in humans and other animals, as well as vegetable fat. They are also present in the blood to enable the bidirectional transference of adipose fat and blood glucose from the liver, and are a major component of human skin oils (Wikipedia). De novo biosynthesis of triglycerides is also known as the phosphatidic acid pathway, and it is mainly associated with the liver and adipose tissue. All membrane-localized enzymes are coloured dark green in the image. First, dihydroxyacetone phosphate (or glycerone phosphate) from glycolysis is used by the cytosolic enzyme glycerol-3-phosphate dehydrogenase [NAD(+)] to synthesize sn-glycerol 3-phosphate. Second, the mitochondrial outer membrane enzyme glycerol-3-phosphate acyltransferase esterifies an acyl-group to the sn-1 position of sn-glycerol 3-phosphate to form 1-acyl-sn-glycerol 3-phosphate (lysophosphatidic acid or LPA). The next three steps are localized to the endoplasmic reticulum membrane. The enzyme 1-acyl-sn-glycerol-3-phosphate acyltransferase converts LPA into phosphatidic acid (1,2-diacyl-sn-glycerol 3-phosphate) by esterifying an acyl-group to the sn-2 position of the glycerol backbone. Next, magnesium-dependent phosphatidate phosphatase catalyzes the conversion of phosphatidic acid into diacylglycerol. Last, the enzyme diacylglycerol O-acyltransferase synthesizes triacylglycerol from diacylglycerol and a fatty acyl-CoA.

Pathway: De Novo Triacylglycerol Biosynthesis TG(15:0/18:2(9Z,12Z)/24:1(15Z)) (SMP0088923, PW089942)